Path2Models BMID000000140278: One carbon pool by folate
Organism: Anaplasma centrale (strain Israel)
12 reactions and 6 genes.
The model assigns no subsystems; reactions are grouped by the KEGG pathway of their KEGG reaction, so a group may be only a fragment of its pathway. Arrows are two-way because the pipeline did not curate directions.

reaction | equation | compartment | EC | gene rule | PMID
MNXR16754_i: 5,10-methylenetetrahydrofolate,NADPH:dUMP C-methyltransferase | H(+) + (6R)-5,10-methylenetetrahydrofolate + dUMP + NADPH ⇌ dTMP + NADP(+) + (6S)-5,6,7,8-tetrahydrofolate | intracellular | 2.1.1.148 | ACIS_01106 | -
MNXR3642_i: 5,10-methylenetetrahydrofolate:NADP+ oxidoreductase | (6R)-5,10-methylenetetrahydrofolate + NADP(+) ⇌ (6R)-5,10-methenyltetrahydrofolate + NADPH | intracellular | 1.5.1.5 | ACIS_01098 | -
MNXR15637_i: R04326 | H2O + N(1)-(5-phospho-D-ribosyl)glycinamide(1-) + (6R)-5,10-methenyltetrahydrofolate ⇌ 2 H(+) + N(2)-formyl-N(1)-(5-phospho-D-ribosyl)glycinamide(2-) + (6S)-5,6,7,8-tetrahydrofolate | intracellular | 2.1.2.2 | ACIS_00384 | -
MNXR2551_i: 10-Formyltetrahydrofolate:5'-phosphoribosylglycinamide formyltransferase | H(+) + N(2)-formyl-N(1)-(5-phospho-D-ribosyl)glycinamide(2-) + (6S)-5,6,7,8-tetrahydrofolate ⇌ 10-formyltetrahydrofolate(2-) + N(1)-(5-phospho-D-ribosyl)glycinamide(1-) | intracellular | 2.1.2.2 | ACIS_00384 or ACIS_00265 | -
MNXR588_i: 10-Formyltetrahydrofolate:5'-phosphoribosyl-5-amino-4-imidazolecarboxamide formyltransferase | 10-formyltetrahydrofolate(2-) + 5-amino-1-(5-phospho-D-ribosyl)imidazole-4-carboxamide(2-) ⇌ 5-formamido-1-(5-phospho-D-ribosyl)imidazole-4-carboxamide(2-) + (6S)-5,6,7,8-tetrahydrofolate | intracellular | 2.1.2.3 | ACIS_00265 or ACIS_00384 | -
MNXR2619_i: 5,10-Methylenetetrahydrofolate:glycine hydroxymethyltransferase | (6R)-5,10-methylenetetrahydrofolate + H2O + glycine ⇌ L-serine + (6S)-5,6,7,8-tetrahydrofolate | intracellular | 2.1.2.1 | ACIS_01111 | -
MNXR55425_i: 10-Formyltetrahydrofolate:L-methionyl-tRNA N-formyltransferase | (6S)-5,6,7,8-tetrahydrofolate + N-formylmethionyl-tRNA(fMet) ⇌ 10-formyltetrahydrofolate(2-) + Met-tRNA(Met) | intracellular | 2.1.2.9 | ACIS_00988 | -
MNXR3641_i: 5,10-Methenyltetrahydrofolate 5-hydrolase (decyclizing) | H2O + (6R)-5,10-methenyltetrahydrofolate ⇌ H(+) + 10-formyltetrahydrofolate(2-) | intracellular | 3.5.4.9, 6.3.4.3 | ACIS_01098 | -
MNXR2319_i: Formate:tetrahydrofolate ligase (ADP-forming) | ATP + formate + (6S)-5,6,7,8-tetrahydrofolate ⇌ 10-formyltetrahydrofolate(2-) + ADP + phosphate | intracellular | 3.5.4.9, 6.3.4.3 | ACIS_00265 or ACIS_00384 | -
MNXR14750_i: 5,10-Methylenetetrahydrofolate:D-alanine 2-hydroxymethyltransferase | D-alanine zwitterion + (6R)-5,10-methylenetetrahydrofolate + H2O ⇌ 2-methylserine zwitterion + (6S)-5,6,7,8-tetrahydrofolate | intracellular | 2.1.2.7 | ACIS_01111 | -
MNXR55550_i: S-aminomethyldihydrolipoylprotein:(6S)-tetrahydrofolate aminomethyltransferase (ammonia-forming) | NH4(+) + dihydrolipoylprotein + (6R)-5,10-methylenetetrahydrofolate ⇌ (6S)-5,6,7,8-tetrahydrofolate + S(8)-aminomethyldihydrolipoylprotein | intracellular | 2.1.2.10 | ACIS_01111 | -
MNXR3643_i: 5,10-methylenetetrahydrofolate:NAD+ oxidoreductase | (6R)-5,10-methylenetetrahydrofolate + NAD(+) ⇌ NADH(2-) + (6R)-5,10-methenyltetrahydrofolate | intracellular | 1.5.1.15, 1.5.1.5 | ACIS_01098 | -

Genes: ACIS_00384, ACIS_00265, ACIS_01106, ACIS_01111, ACIS_01098, ACIS_00988